One carbon pool by folate in Haemophilus influenzae
Subsystem of 727.972 (emmamglass/Bacterial_Pathogens_GENRE_Database), a genome-scale metabolic model of Haemophilus influenzae. It holds 15 reactions and 11 genes.
The model file names no subsystems; reactions are grouped by the subsystem or pathway that their identifiers have in BiGG, VMH, KEGG or MetaCyc, so a group may be only a fragment of its pathway.
Gene identifiers with a prefix, such as hiq:CGSHiGG_07810, appear to be sequence matches in KEGG and can belong to other species.

- ATP + 5-Formyltetrahydrofolate → ADP + Phosphate + 5-10-Methenyltetrahydrofolate in the cytosol. 5-Formyltetrahydrofolate Cyclo-Ligase (EC 6.3.3.2), encoded by hiq:CGSHiGG_07810.
- N-Formyl-GAR + 2 H+ + Tetrahydrofolate ⇌ 5-10-Methenyltetrahydrofolate + GAR + H2O in the cytosol. N2-Formyl-N1-(5-phospho-D-ribosyl)glycinamide formyltransferase (EC 2.1.2.2), encoded by hin:HI1428.
- H+ + 10-Formyltetrahydrofolate ⇌ H2O + 5-10-Methenyltetrahydrofolate in the cytosol. Methenyltetrahydrofolate Cyclohydrolase (EC 3.5.4.9), encoded by hin:HI0609.
- NADPH + 5-10-Methenyltetrahydrofolate ⇌ NADP + 5-10-Methylenetetrahydrofolate in the cytosol. Methylenetetrahydrofolate Dehydrogenase (Nadp+) (EC 1.5.1.5), encoded by hin:HI0609.
- NADH + H+ + 5-10-Methylenetetrahydrofolate ⇌ NAD + 5-Methyltetrahydrofolate in the cytosol. 5-Methyltetrahydrofolate:Nad+ Oxidoreductase (EC 1.5.1.20), encoded by hin:HI1444.
- NADPH + H+ + 5-10-Methylenetetrahydrofolate ⇌ NADP + 5-Methyltetrahydrofolate in the cytosol. 5,10-methylenetetrahydrofolate reductase (FADH)-(NADP) (EC 1.5.1.20), encoded by hin:HI1444.
- H+ + 5-Formyltetrahydrofolate → H2O + 5-10-Methenyltetrahydrofolate in the cytosol. RXN-6321 (EC 2.1.2.10), encoded by bsed:DN745_17140.
- 10-Formyltetrahydrofolate + L-Methionyl-tRNA ⇌ N-Formylmethionyl-tRNA + H+ + Tetrahydrofolate in the cytosol. 10-Formyltetrahydrofolate:L-methionyl-tRNA N-formyltransferase (EC 2.1.2.9), encoded by eat:EAT1b_2867 or haxi:HAALTHF_00280n or hif:HIBPF_16560.
- Folate + 2 NADPH + 2 H+ ⇌ 2 NADP + Tetrahydrofolate in the cytosol. 5,6,7,8-Tetrahydrofolate:Nadp+ Oxidoreductase (EC 1.5.1.3), encoded by this:HZT40_08735 or hin:HI0899.
- NADP + Tetrahydrofolate ⇌ NADPH + H+ + Dihydrofolate in the cytosol. 5,6,7,8-tetrahydrofolate:NADP+ oxidoreductase (EC 1.5.1.3), encoded by this:HZT40_08735 or hin:HI0899.
- Dihydrofolate + NAD ⇌ NADH + H+ + Folate in the cytosol. Dihydrofolate:NAD+ oxidoreductase (EC 1.5.1.3), encoded by this:HZT40_08735 or hin:HI0899.
- 2 NAD + Tetrahydrofolate ⇌ 2 NADH + 2 H+ + Folate in the cytosol. 5,6,7,8-Tetrahydrofolate:NAD+ oxidoreductase (EC 1.5.1.3), encoded by this:HZT40_08735 or hin:HI0899.
- NADP + Dihydrofolate ⇌ NADPH + H+ + Folate in the cytosol. Dihydrofolate:NADP+ oxidoreductase (EC 1.5.1.3), encoded by this:HZT40_08735 or hin:HI0899.
- NADH + H+ + Dihydrofolate ⇌ NAD + Tetrahydrofolate in the cytosol. 5,6,7,8-Tetrahydrofolate:NAD+ oxidoreductase (EC 1.5.1.3), encoded by this:HZT40_08735 or hin:HI0899.
- ATP + Formate + Tetrahydrofolate ⇌ ADP + Phosphate + 10-Formyltetrahydrofolate in the cytosol. Formate--Tetrahydrofolate Ligase (EC 6.3.4.3), encoded by asac:ATHSA_0965.